One subsystem of NL_bin_10_pep (JianfengLiu1/Biohydrogen_GEMs_iMeta), a genome-scale metabolic model of an organism or community that the file does not name: 17 reactions and 6 genes.
The model file names no subsystems; reactions are grouped by the subsystem or pathway that their identifiers have in BiGG, VMH, KEGG or MetaCyc, so a group may be only a fragment of its pathway.

1. Acetaldehyde reversible transport
   Acetaldehyde [extracellular space] <=> Acetaldehyde [cytosol]
   Genes: none (spontaneous)
   MetaNetX MNXR95212

2. Benzoate transport (diffusion)
   Benzoate [extracellular space] <=> Benzoate [cytosol]
   Genes: none (spontaneous)
   Rhea 32811, 32812; MetaNetX MNXR96370

3. CO2 transporter via diffusion
   CO2 [extracellular space] <=> CO2 [cytosol]
   Genes: none (spontaneous)
   MetaNetX MNXR96810

4. Cytidine transport in via sodium symport
   Cytidine [extracellular space] + Sodium [extracellular space] => Cytidine [cytosol] + Sodium [cytosol]
   Genes: NL_bin_10_GM001493
   MetaNetX MNXR97045

5. Deoxyadenosine transport in via proton symport
   Deoxyadenosine [extracellular space] + H+ [extracellular space] => Deoxyadenosine [cytosol] + H+ [cytosol]
   Genes: NL_bin_10_GM001493
   Rhea 29979, 29980; MetaNetX MNXR97080

6. Deoxycytidine transport in via proton symport
   Deoxycytidine [extracellular space] + H+ [extracellular space] => Deoxycytidine [cytosol] + H+ [cytosol]
   Genes: NL_bin_10_GM001493
   Rhea 29975, 29976; MetaNetX MNXR97209

7. Deoxyuridine transport in via proton symport
   Deoxyuridine [extracellular space] + H+ [extracellular space] => Deoxyuridine [cytosol] + H+ [cytosol]
   Genes: NL_bin_10_GM001493
   Rhea 29967, 29968; MetaNetX MNXR97820

8. D-glucose transport in via proton symport
   D-Glucose [extracellular space] + H+ [extracellular space] => D-Glucose [cytosol] + H+ [cytosol]
   Genes: NL_bin_10_GM001041
   MetaNetX MNXR100238

9. Guanine transport
   Guanine [extracellular space] <=> Guanine [cytosol]
   Genes: NL_bin_10_GM000430
   MetaNetX MNXR100465

10. H2O transport via diffusion
   H2O [extracellular space] <=> H2O [cytosol]
   Genes: none (spontaneous)
   Rhea 29667, 29668; MetaNetX MNXR98641

11. Sodium proton antiporter  HNA is 11
   H+ [extracellular space] + Sodium [cytosol] => H+ [cytosol] + Sodium [extracellular space]
   Genes: NL_bin_10_GM001692 or NL_bin_10_GM001695
   Rhea 29419, 29420; MetaNetX MNXR101803

12. Nmntp
   H+ [extracellular space] + NMN [extracellular space] => H+ [cytosol] + NMN [cytosol]
   MetaNetX MNXR101973

13. Phosphate reversible transport via symport
   H+ [extracellular space] + Phosphate [extracellular space] => H+ [cytosol] + Phosphate [cytosol]
   Genes: NL_bin_10_GM001073
   Rhea 29939, 29940; MetaNetX MNXR102872

14. Thymidine transport in via sodium symport
   Sodium [extracellular space] + Thymidine [extracellular space] => Sodium [cytosol] + Thymidine [cytosol]
   Genes: NL_bin_10_GM001493
   MetaNetX MNXR104819

15. Thymine reversible transport via facilated diffusion
   Thymine [extracellular space] <=> Thymine [cytosol]
   Genes: NL_bin_10_GM000430
   MetaNetX MNXR104853

16. Uracil transport via facilated diffusion
   Uracil [extracellular space] <=> Uracil [cytosol]
   Genes: NL_bin_10_GM000430
   Rhea 27318, 27319; MetaNetX MNXR105147

17. Uridine transport in via proton symport
   H+ [extracellular space] + Uridine [extracellular space] => H+ [cytosol] + Uridine [cytosol]
   Genes: NL_bin_10_GM001493
   Rhea 29951, 29952; MetaNetX MNXR105166

Genes: NL_bin_10_GM001493, NL_bin_10_GM001041, NL_bin_10_GM000430, NL_bin_10_GM001692, NL_bin_10_GM001695, NL_bin_10_GM001073

Subsystem: Transport, extracellular